O-GLYCAN SYNTHESIS in an organism or community that the file does not name
Subsystem of reduced_model_CF_WT_P2_Bio143 (LewisLabUCSD/iCHO3K), a genome-scale metabolic model of an organism or community that the file does not name. It holds 27 reactions and 60 genes.

- dolichyl phosphate d-mannose + protein-linked serine or threonine residue (o-glycosylation site) => proton + dolichyl phosphate(2-) + mser in the endoplasmic reticulum. dolichyl-beta-D-mannosyl-phosphate:protein-serine O-D-mannosyltransferase, encoded by Pomt1 and Pomt2.
- mser [endoplasmic reticulum] => mser [Golgi apparatus]. mser transport, encoded by Sar1b or (Sar1a and Sec13 and Sec31a) or (Sec31b and Sec23a) or (Sec23b and Sec24c) or Sec24a or Sec24b or Sec24d.
- udp-n-acetyl-d-glucosamine + mser => udp c9h11n2o12p2 + nmser in the Golgi apparatus. protein O-linked mannose N-acetylglucosaminyltransferase, encoded by Pomgnt1.
- udpgalactose + nmser => udp c9h11n2o12p2 + (gal)1 (glcnac)1 (man)1 (ser/thr)1 in the Golgi apparatus. UDP-galactose:N-acetyl-beta-D-glucosaminylglycopeptide beta-1,4-galactosyltransferase, encoded by B4galt1 or B4galt3 or B4galt2 or B4galt5.
- udp-n-acetyl-d-glucosamine + mser => udp c9h11n2o12p2 + n(m)ser in the endoplasmic reticulum. protein O-mannose beta-1,4-N-acetylglucosaminyltransferase, encoded by Pomgnt2.
- n(m)ser + udp-n-acetyl-d-galactosamine(2-) => udp c9h11n2o12p2 + (galnac)1 (glcnac)1 (man)1 (ser/thr)1 in the endoplasmic reticulum. protein O-mannose beta-1,3-N-acetylgalactosaminyltransferase, encoded by B3galnt2.
- (galnac)1 (glcnac)1 (man)1 (ser/thr)1 + atp c10h12n5o13p3 => adp c10h12n5o10p2 + (galnac)1 (glcnac)1 (man)1 (ser/thr)1-Phosphate in the endoplasmic reticulum. protein-O-mannose kinase, encoded by Pomk.
- protein-linked serine or threonine residue (o-glycosylation site) + gdp-l-fucose => proton + fucosyl-polypeptide + GDP in the endoplasmic reticulum. GDP-Fucose Protein O-Fucosyltransferase, encoded by Pofut1 or Pofut2.
- fucosyl-polypeptide [endoplasmic reticulum] => fucosyl-polypeptide [Golgi apparatus]. fser transport, no gene assigned.
- udp-n-acetyl-d-glucosamine + fucosyl-polypeptide => proton + udp c9h11n2o12p2 + n-acetylglucosaminyl, fucosyl-polypeptide in the Golgi apparatus. UDP-D-GlcNAc:O-L-fucosylpeptide 3-beta-N-acetyl-D-glucosaminyltransferase, encoded by Lfng or Mfng or Rfng.
- udpgalactose + n-acetylglucosaminyl, fucosyl-polypeptide => proton + udp c9h11n2o12p2 + galactosyl, n-acetylglucosaminyl, fucosyl-polypeptide in the Golgi apparatus. UDP-galactose:N-acetyl-beta-D-glucosaminylglycopeptide beta-1,4-galactosyltransferase, encoded by B4galt1 or B4galt3 or B4galt2 or B4galt5.
- fucosyl-polypeptide + udpglucose => proton + udp c9h11n2o12p2 + glucosyl, fucosyl-polypeptide in the endoplasmic reticulum. UDP-glucose:O-linked fucose beta-1,3-glucosyltransferase, encoded by B3glct.
- udpgalactose + n2mser => udp c9h11n2o12p2 + (gal)2 (glcnac)2 (man)1 (ser/thr)1 in the Golgi apparatus. UDP-galactose:N-acetyl-beta-D-glucosaminylglycopeptide beta-1,4-galactosyltransferase, encoded by B4galt1 or B4galt3 or B4galt2 or B4galt5.
- protein-linked serine or threonine residue (o-glycosylation site) + udpglucose => udp c9h11n2o12p2 + [protein]-3-o-(beta-d-xylosyl)-l-serine in the endoplasmic reticulum. protein O-glucosyltransferase, encoded by Poglut1 or Xylt1 or Xylt2.
- [protein]-3-o-(beta-d-xylosyl)-l-serine + udp-d-xylose => udp c9h11n2o12p2 + xylalpha(1-3)glcbeta-ser53-egf-like domain of bovine factor ix(45-87) in the endoplasmic reticulum. UDP-xylose:glucoside alpha-1,3-xylosyltransferase, encoded by Gxylt1 or Gxylt2.
- proton + ctp c9h12n3o14p3 + d-ribitol 5-phosphate => diphosphate + cdp-ribitol in the cytosol. D-Ribitol-5-Phosphate Cytidylyltransferase, encoded by Crppa.
- udp-n-acetyl-d-glucosamine + t antigen (core 1) => proton + udp c9h11n2o12p2 + core2 g in the Golgi apparatus. Core 2 acetylglucosaminyltransferase, Golgi apparatus (EC 2.4.1.102), encoded by Gcnt1 or Gcnt3 or Gcnt4.
- udp-n-acetyl-d-glucosamine + tn antigen g => proton + udp c9h11n2o12p2 + core3 g in the Golgi apparatus. Core 3 beta-GlcNAc-transferase, Golgi apparatus (EC 2.4.1.147), encoded by B3gnt6.
- udp-n-acetyl-d-glucosamine + core3 g => proton + udp c9h11n2o12p2 + core4 g in the Golgi apparatus. Core 4 beta6-GalNAc-transferase, Golgi apparatus (EC 2.4.1.148), encoded by Gcnt3.
- udp-n-acetyl-d-glucosamine + tn antigen g => proton + udp c9h11n2o12p2 + core6 g in the Golgi apparatus. Core 6 beta-GlcNAc-transferase A, Golgi apparatus, encoded by Gcnt1.
- udpgalactose + core6 g => proton + udp c9h11n2o12p2 + f1alpha in the Golgi apparatus. N-acetylgalactosamine 4-beta-galactosyltransferase, Golgi apparatus, encoded by B4galt5.
- udp-n-acetyl-d-galactosamine + protein-linked serine or threonine residue (o-glycosylation site) => proton + udp c9h11n2o12p2 + tn antigen g in the Golgi apparatus. GalNAc transferase, Golgi apparatus, encoded by Galnt6 or Galnt1 or Galnt2 or Galnt13 or Galnt8 or Galnt7 or Galnt15 or Galnt3 or Galnt9 or Galnt10 or Galnt5 or Galnt11 or Galnt12 or LOC100765247 or Galnt14 or Galnt18 or Galnt16 or Galnt17 or Galntl6.
- udp-n-acetyl-d-glucosamine + tn antigen g => udp c9h11n2o12p2 + (galnac)1 (glcnac)1 (ser/thr)1 in the Golgi apparatus. Beta-1, 3-Galactosyl-O-Glycosyl-Glycoprotein Beta-1, 6-N-Acetylglucosaminyltransferase, encoded by Gcnt3 or Gcnt4 or Gcnt1.
- udpgalactose + (galnac)1 (glcnac)1 (ser/thr)1 => udp c9h11n2o12p2 + (gal)1 (galnac)1 (glcnac)1 (ser/thr)1 in the Golgi apparatus. HMR 7181, encoded by B4galt5.
- udpgalactose + tn antigen g => proton + udp c9h11n2o12p2 + t antigen (core 1) in the Golgi apparatus. N-acetylgalactosamine 3-beta-galactosyltransferase, Golgi apparatus (EC 2.4.1.122), encoded by C1galt1.
- udp-n-acetyl-d-glucosamine + protein-linked serine or threonine residue (o-glycosylation site) => proton + udp c9h11n2o12p2 + bigg id not found in bigg in the Golgi apparatus. GlcNAc transferase, Golgi apparatus, encoded by Eogt or Ogt.
- h2o + bigg id not found in bigg => protein-linked serine or threonine residue (o-glycosylation site) + n-acetyl-d-glucosamine in the Golgi apparatus. O-GlcNAcase, encoded by Oga.

Genes: Gcnt1, Gcnt3, Gcnt4, B3gnt6, Galnt6, Galnt1, Galnt2, Galnt13, Galnt8, Galnt7, Galnt15, Galnt3, Galnt9, Galnt10, Galnt5, Galnt11, Galnt12, LOC100765247, Galnt14, Galnt18, Galnt16, Galnt17, Galntl6, B4galt5, C1galt1, Pomt1, Pomt2, Pofut1, Pofut2, Eogt, Ogt, B4galt1, B4galt3, B4galt2, Gxylt1, Gxylt2, Sar1b, Sar1a, Sec13, Sec31a, Sec31b, Sec23a, Sec23b, Sec24c, Sec24a, Sec24b, Sec24d, Lfng, Mfng, Rfng, Oga, Poglut1, Xylt1, Xylt2, B3galnt2, Pomgnt1, Pomgnt2, Pomk, Crppa, B3glct